Core_model_1_0_0_alpha (Subasree514/Flux_Simulations): inosine-5'-phosphate biosynthesis II
Organism: an organism or community that the file does not name
5 reactions.

reaction | equation | compartment | EC | gene rule | PMID
AIRCARBOXY-RXN:Phosphoribosylaminoimidazole carboxylase | 5-PHOSPHORIBOSYL-5-AMINOIMIDAZOLE + CARBON-DIOXIDE → PHOSPHORIBOSYL-CARBOXY-AMINOIMIDAZOLE + 2 H+ | plastid | 4.1.1.21 | - | -
SAICARSYN-RXN:Phosphoribosylaminoimidazole-succinocarboxamide synthetase | PHOSPHORIBOSYL-CARBOXY-AMINOIMIDAZOLE + L-ASPARTATE + ATP → H+ + Pi + ADP + P-RIBOSYL-4-SUCCCARB-AMINOIMIDAZOLE | plastid | 6.3.2.6 | - | -
AICARSYN-RXN:Adenylosuccinate lyase | P-RIBOSYL-4-SUCCCARB-AMINOIMIDAZOLE → Fumarate + AICAR | plastid | 4.3.2.2 | - | -
AICARTRANSFORM-RXN:Phosphoribosylaminoimidazolecarboxamide formyltransferase | AICAR + 10-FORMYL-THF → Tetrahydrofolate + PHOSPHORIBOSYL-FORMAMIDO-CARBOXAMIDE | plastid | 2.1.2.3 | - | -
IMPCYCLOHYDROLASE-RXN:NIL | PHOSPHORIBOSYL-FORMAMIDO-CARBOXAMIDE → H2O + IMP | plastid | 3.5.4.10 | - | -